Vitamin A metabolism in Escherichia coli 6 0172
Subsystem of AGORA2 Escherichia coli 6 0172, a genome-scale metabolic model of Escherichia coli 6 0172, version 2.01. It holds 4 reactions and 9 genes.

1. Retinol Dehydrogenase (All-Trans), EC 1.1.1.1, 1.1.1.105
   NAD+ + All-trans-Retinol ⇌ H+ + NADH + All-trans-Retinal  (cytosol)
   Genes: BC30_RS14645 or BC30_RS22235 or BC30_RS00245 or BC30_RS16110 or BC30_RS03510

2. Retinol Isomerase (11-Cis), EC 5.2.1.7
   All-trans-Retinol ⇌ 11-cis-retinol  (cytosol)
   Genes: WP_001216325.1

3. Long-Chain-Alcohol O-Fatty-Acyltransferase, EC 2.3.1.75, 2.3.1.76, 2.3.1.135
   Palmitoyl-CoA (n-C16:0CoA) + 11-cis-retinol ⇌ 11-Cis-Retinyl-Palmitate + CoA  (cytosol)
   Genes: WP_000582946.1 or WP_000086716.1 or BC30_RS10030

4. Acyl-CoA:retinol O-acyltransferase
   Acyl coenzyme A + All-trans-Retinol ⇌ Retinyl Ester + CoA + H+  (cytosol)
   Genes: WP_000086716.1 or BC30_RS10030 or WP_000582946.1

Genes: WP_000582946.1, WP_000086716.1, BC30_RS10030, BC30_RS14645, BC30_RS22235, BC30_RS00245, BC30_RS16110, BC30_RS03510, WP_001216325.1